One subsystem of AGORA2 Lactobacillus salivarius CECT 5713, a genome-scale metabolic model of Lactobacillus salivarius CECT 5713, version 2.01: 50 reactions and 32 genes.
Reactions are grouped by the subsystem they have in other AGORA2 strains.

reaction | equation | compartment | EC | gene rule | PMID
dTDP-4-amino-4,6-dideoxy-D-glucose ammonia-lyase(dTDP-3-oxo-4,6-dideoxy-D-glucose-forming) | dTDP-4-amino-4,6-dideoxy-D-galactose ⇌ dTDP-3-oxo-4,6-dideoxy-D-glucose + Ammonium | cytoplasm | - | HN6_RS06755 or PTA89_RS06535 [WP_004563822.1] | -
R07384 | CMP + 2 H+ + Plasmenylethanolamine ⇌ 1-Alkenyl-2-acylglycerol + CDP-ethanolamine(1-) | cytoplasm | - | HN6_RS05610 or WP_003700453.1 | -
CDP-glycerol polyglycerophosphate glycerophosphotransferase | N-Acetyl-beta-D-mannosaminyl-1,4-N-acetyl-D- glucosaminyldiphosphoundecaprenol + 45 CDPglycerol ⇌ 45 CMP + 45 H+ + Prenol-45n teichoic acid | cytoplasm | - | - | -
D-alanine-polyphosphoribitol ligase | 45 D-alanine + 45 ATP + Prenol-45n teichoic acid → 45 AMP + 45 H2O + 45 Diphosphate + Prenol-45n teichoic acid-alanine substituted | cytoplasm | - | HN6_RS04795 and (dltC [WP_003701982.1] or HN6_RS04800) and HN6_RS04805 and HN6_RS04810 | -
Teichoic acid D-alanine substituted export | Peptidoglycan polymer (n-1 subunits) + Prenol-45n teichoic acid-alanine substituted ⇌ glycerol teichoic acid (n=45), linked, D-ala substituted + Undecaprenyl phosphate | cytoplasm | - | - | -
UDP-N-acetylglucosamine:undecaprenylphosphate N-acetylglucosamine -1-phosphate transferase | UDP-N-acetyl-alpha-D-glucosamine(2-) + Undecaprenyl phosphate → UMP + Undecaprenyl diphospho N-acetyl-glucosamine | cytoplasm | 2.7.8.33 | HN6_RS06400 | -
Minor teichoic acid synthesis (n=30) | H2O + 30 UDP-N-acetyl-D-galactosamine(2-) + 30 UDPglucose ⇌ minor teichoic acid (acetylgalactosamine glucose phosphate, n=30) + 30 UDP + 30 UMP | cytoplasm | - | - | -
phospho-N-acetylmuramoyl-pentapeptide-transferase (gamma-glutamate) | UDP-N-acetylmuramoyl-L-alanyl-gamma-D-glutamyl-L-lysyl-D-alanyl-D-alanine + Undecaprenyl phosphate → Undecaprenyl-diphospho-N-acetylmuramoyl-L-alanyl-gamma-D-glutamyl-L-lysyl-D-alanyl-D-alanine + UMP | cytoplasm | 2.7.8.13 | HN6_RS05610 or WP_003700453.1 | -
UDP-N-acetylglucosamine-N-acetylmuramyl-(pentapeptide)pyrophosphoryl-undecaprenol N-acetylglucosamine transferase | Undecaprenyl-diphospho-N-acetylmuramoyl-L-alanyl-gamma-D-glutamyl-L-lysyl-D-alanyl-D-alanine + UDP-N-acetyl-alpha-D-glucosamine(2-) → H+ + Undecaprenyl-diphospho-N-acetylmuramoyl-(N-acetylglucosamine)-L-alanyl-gamma-D-glutamyl-L-lysyl-D-alanyl-D-alanine + UDP | cytoplasm | 2.4.1.227 | HN6_RS05600 or WP_014568501.1 | -
glutamine synthetase (uaaGgla) | ATP + Ammonium + Undecaprenyl-diphospho-N-acetylmuramoyl-(N-acetylglucosamine)-L-alanyl-gamma-D-glutamyl-L-lysyl-D-alanyl-D-alanine → ADP + H+ + phosphate + Undecaprenyl-diphospho-N-acetylmuramoyl-(N-acetylglucosamine)-L-alanyl-D-isoglutaminyl-L-lysyl-D-alanyl-D-alanine | cytoplasm | 6.3.1.2 | HN6_RS03120 | -
phospho-N-acetylmuramoyl-pentapeptide-transferase (meso-2,6-diaminopimelate) | Undecaprenyl phosphate + UDP-N-acetylmuramoyl-L-alanyl-D-glutamyl-meso-2,6-diaminopimeloyl-D-alanyl-D-alanine → Undecaprenyl-diphospho-N-acetylmuramoyl-L-alanyl-D-glutamyl-meso-2,6-diaminopimeloyl-D-alanyl-D-alanine + UMP | cytoplasm | 2.7.8.13 | HN6_RS05610 or WP_003700453.1 | -
UDP-N-acetylglucosamine-N-acetylmuramyl-(pentapeptide)pyrophosphoryl-undecaprenol N-acetylglucosamine transferase | UDP-N-acetyl-alpha-D-glucosamine(2-) + Undecaprenyl-diphospho-N-acetylmuramoyl-L-alanyl-D-glutamyl-meso-2,6-diaminopimeloyl-D-alanyl-D-alanine → H+ + Undecaprenyl-diphospho-N-acetylmuramoyl-(N-acetylglucosamine)-L-ala-D-glu-meso-2,6-diaminopimeloyl-D-ala-D-ala + UDP | cytoplasm | 2.4.1.227 | HN6_RS05600 or WP_014568501.1 | -
glutamine synthetase (uaagmda) | ATP + Ammonium + Undecaprenyl-diphospho-N-acetylmuramoyl-(N-acetylglucosamine)-L-ala-D-glu-meso-2,6-diaminopimeloyl-D-ala-D-ala → ADP + H+ + phosphate + Undecaprenyl-diphospho-N-acetylmuramoyl-(N-acetylglucosamine)-L-alanyl-D-glutaminyl-meso-2,6-diaminopimeloyl-D-alanyl-D-alanine | cytoplasm | 6.3.1.2 | HN6_RS03120 | -
Peptidoglycan subunit synthesis | Peptidoglycan polymer (n-1 subunits) + H+ + Undecaprenyl-diphospho-N-acetylmuramoyl-(N-acetylglucosamine)-L-ala-D-glu-meso-2,6-diaminopimeloyl-D-ala-D-ala → Peptidoglycan polymer (n subunits) + CO2 + Undecaprenyl diphosphate | cytoplasm | - | HN6_RS05020 or HN6_RS02675 | -
undecaprenyl-diphosphatase | H2O + Undecaprenyl diphosphate → H+ + phosphate + Undecaprenyl phosphate | cytoplasm | 3.6.1.27 | - | -
Teichoic acid glucose substituted export | Peptidoglycan polymer (n-1 subunits) + Prenol-45n teichoic acid-glucose substituted ⇌ glycerol teichoic acid (n=45), linked, glucose substituted + Undecaprenyl phosphate | cytoplasm | - | - | -
Teichoic acid unsubstituted export | Peptidoglycan polymer (n-1 subunits) + Prenol-45n teichoic acid ⇌ glycerol teichoic acid (n=45), linked, unsubstituted + Undecaprenyl phosphate | cytoplasm | - | - | -
Polyglycerol-phosphate alpha-glucosyltransferase | Prenol-45n teichoic acid + 45 UDPglucose ⇌ 45 H+ + Prenol-45n teichoic acid-glucose substituted + 45 UDP | cytoplasm | - | - | -
glucosamine-1-phosphate N-acetyltransferase | Acetyl-CoA + D-Glucosamine 1-phosphate → N-Acetyl-D-glucosamine 1-phosphate + CoA + H+ | cytoplasm | 2.3.1.157 | HN6_RS01710 and HN6_RS01710 | -
glutamine synthetase (uaaAgld) | ATP + Ammonium + Undecaprenyl-diphospho-N-acetylmuramoyl-(N-acetylglucosamine)-L-alanyl-D-glutamyl-L-lysyl-D-alanyl-D-alanine → ADP + H+ + phosphate + Undecaprenyl-diphospho-N-acetylmuramoyl-(N-acetylglucosamine)-L-alanyl-D-glutaminyl-L-lysyl-D-alanyl-D-alanine | cytoplasm | 6.3.1.2 | HN6_RS03120 | -
Hexadecanoyl(palmitoyl)-glycerol-3-phosphate O-acyltransferase | Glycerol 3-phosphate + fa6coa,Iso-C16:0 CoA Isohexadecanoyl-CoA ⇌ 1-hexadecanoyl-sn-glycerol 3-phosphate + CoA | cytoplasm | - | plsY [WP_003703540.1] or (HN6_RS03460 and HN6_RS04700) | -
phosphoglucosamine mutase | D-Glucosamine 1-phosphate ⇌ D-Glucosamine 6-phosphate | cytoplasm | 5.4.2.10 | HN6_RS06245 or HN6_RS06085 or WP_003700589.1 | -
Stearoyl-glycerol-3-phosphate O-acyltransferase | Glycerol 3-phosphate + Stearoyl-CoA (n-C18:0CoA) → 1-octadecanoyl-sn-glycerol 3-phosphate + CoA | cytoplasm | - | plsY [WP_003703540.1] or (HN6_RS04700 and HN6_RS03460) | -
Tetradecanoyl-CoA(myristoyl)-glycerol-3-phosphate O-acyltransferase | Glycerol 3-phosphate + Tetradecanoyl-CoA (n-C14:0CoA) ⇌ 1-tetradecanoyl-sn-glycerol 3-phosphate + CoA | cytoplasm | - | plsY [WP_003703540.1] or (HN6_RS04700 and HN6_RS03460) | -
DTDP-4-Dehydrorhamnose 3, 5-Epimerase | dTDP-4-dehydro-6-deoxy-alpha-D-glucose(2-) → dTDP-4-dehydro-6-deoxy-L-mannose(2-) | cytoplasm | 5.1.3.13 | WP_003701105.1 or HN6_RS08365 | -
Myristoyl-lipoteichoic acid synthesis n=24 unlinked D-alanine substituted | 24 D-alanine + 24 ATP + Myristoyllipoteichoic acid (n=24), linked, unsubstituted → 24 AMP + 24 H2O + Myristoyllipoteichoic acid (n=24), linked, D-alanine substituted + 24 Diphosphate | cytoplasm | - | HN6_RS04795 | -
Palmitoyl-lipoteichoic acid synthesis n=24 unlinked D-alanine substituted | 24 D-alanine + 24 ATP + Palmitoyllipoteichoic acid (n=24), linked, unsubstituted → 24 AMP + 24 H2O + Palmitoyllipoteichoic acid (n=24), linked, D-alanine substituted + 24 Diphosphate | cytoplasm | - | HN6_RS04795 | -
Stearoyl-lipoteichoic acid synthesis n=24 unlinked D-alanine substituted | 24 D-alanine + 24 ATP + Stearoyllipoteichoic acid (n=24), linked, unsubstituted → 24 AMP + 24 H2O + 24 Diphosphate + Stearoyllipoteichoic acid (n=24), linked, D-alanine substituted | cytoplasm | - | HN6_RS04795 | -
Anteisopentadecanoyl-lipoteichoic acid synthesis n=24 unlinked D-alanine substituted | Anteisopentadecanoyllipoteichoic acid (n=24), linked, unsubstituted + 24 D-alanine + 24 ATP → Anteisopentadecanoyllipoteichoic acid (n=24), linked, D-alanine substituted + 24 AMP + 24 H2O + 24 Diphosphate | cytoplasm | - | HN6_RS04795 | -
Anteisoheptadecanoyl-lipoteichoic acid synthesis n=24 unlinked D-alanine substituted | Anteisoheptadecanoyllipoteichoic acid (n=24), linked, unsubstituted + 24 D-alanine + 24 ATP → Anteisoheptadecanoyllipoteichoic acid (n=24), linked, D-alanine substituted + 24 AMP + 24 H2O + 24 Diphosphate | cytoplasm | - | HN6_RS04795 | -
Isotetradecanoyl-lipoteichoic acid synthesis n=24 unlinked D-alanine substituted | 24 D-alanine + 24 ATP + Isotetradecanoyllipoteichoic acid (n=24), linked, unsubstituted → 24 AMP + 24 H2O + Isotetradecanoyllipoteichoic acid (n=24), linked, D-alanine substituted + 24 Diphosphate | cytoplasm | - | HN6_RS04795 | -
Isopentadecanoyl-lipoteichoic acid synthesis n=24 unlinked D-alanine substituted | 24 D-alanine + 24 ATP + Isopentadecanoyllipoteichoic acid (n=24), linked, unsubstituted → 24 AMP + 24 H2O + Isopentadecanoyllipoteichoic acid (n=24), linked, D-alanine substituted + 24 Diphosphate | cytoplasm | - | HN6_RS04795 | -
Isohexadecanoyl-lipoteichoic acid synthesis n=24 unlinked D-alanine substituted | 24 D-alanine + 24 ATP + Isohexadecanoyllipoteichoic acid (n=24), linked, unsubstituted → 24 AMP + 24 H2O + Isohexadecanoyllipoteichoic acid (n=24), linked, D-alanine substituted + 24 Diphosphate | cytoplasm | - | HN6_RS04795 | -
Isoheptadecanoyl-lipoteichoic acid synthesis n=24 unlinked D-alanine substituted | 24 D-alanine + 24 ATP + Isoheptadecanoyllipoteichoic acid (n=24), linked, unsubstituted → 24 AMP + 24 H2O + Isoheptadecanoyllipoteichoic acid (n=24), linked, D-alanine substituted + 24 Diphosphate | cytoplasm | - | HN6_RS04795 | -
myristoyl-lipoteichoic acid synthesis (n=24), linked, N-acetylglucosamine substituted | Myristoyllipoteichoic acid (n=24), linked, unsubstituted + 24 UDP-N-acetyl-alpha-D-glucosamine(2-) ⇌ 24 H+ + Myristoyllipoteichoic acid (n=24), linked, N-acetyl-D-glucosamine + 24 UDP | cytoplasm | 2.7.8.- | HN6_RS06400 | -
palmitoyl-lipoteichoic acid synthesis (n=24), linked, N-acetylglucosamine substituted | Palmitoyllipoteichoic acid (n=24), linked, unsubstituted + 24 UDP-N-acetyl-alpha-D-glucosamine(2-) ⇌ 24 H+ + Palmitoyllipoteichoic acid (n=24), linked, N-acetyl-D-glucosamine + 24 UDP | cytoplasm | 2.7.8.- | HN6_RS06400 | -
stearoyl-lipoteichoic acid synthesis (n=24), linked, N-acetylglucosamine substituted | Stearoyllipoteichoic acid (n=24), linked, unsubstituted + 24 UDP-N-acetyl-alpha-D-glucosamine(2-) ⇌ 24 H+ + Stearoyllipoteichoic acid (n=24), linked, N-acetyl-D-glucosamine + 24 UDP | cytoplasm | 2.7.8.- | HN6_RS06400 | -
anteisopentadecanoyl-lipoteichoic acid synthesis (n=24), linked, N-acetylglucosamine substituted | Anteisopentadecanoyllipoteichoic acid (n=24), linked, unsubstituted + 24 UDP-N-acetyl-alpha-D-glucosamine(2-) ⇌ Anteisopentadecanoyllipoteichoic acid (n=24), linked, N-acetyl-D-glucosamine + 24 H+ + 24 UDP | cytoplasm | 2.7.8.- | HN6_RS06400 | -
anteisoheptadecanoyl-lipoteichoic acid synthesis (n=24), linked, N-acetylglucosamine substituted | Anteisoheptadecanoyllipoteichoic acid (n=24), linked, unsubstituted + 24 UDP-N-acetyl-alpha-D-glucosamine(2-) ⇌ Anteisoheptadecanoyllipoteichoic acid (n=24), linked, N-acetyl-D-glucosamine + 24 H+ + 24 UDP | cytoplasm | 2.7.8.- | HN6_RS06400 | -
isotetradecanoyl-lipoteichoic acid synthesis (n=24), linked, N-acetylglucosamine substituted | Isotetradecanoyllipoteichoic acid (n=24), linked, unsubstituted + 24 UDP-N-acetyl-alpha-D-glucosamine(2-) ⇌ 24 H+ + Isotetradecanoyllipoteichoic acid (n=24), linked, N-acetyl-D-glucosamine + 24 UDP | cytoplasm | 2.7.8.- | HN6_RS06400 | -
isopentadecanoyl-lipoteichoic acid synthesis (n=24), linked, N-acetylglucosamine substituted | Isopentadecanoyllipoteichoic acid (n=24), linked, unsubstituted + 24 UDP-N-acetyl-alpha-D-glucosamine(2-) ⇌ 24 H+ + Isopentadecanoyllipoteichoic acid (n=24), linked, N-acetyl-D-glucosamine + 24 UDP | cytoplasm | 2.7.8.- | HN6_RS06400 | -
isohexadecanoyl-lipoteichoic acid synthesis (n=24), linked, N-acetylglucosamine substituted | Isohexadecanoyllipoteichoic acid (n=24), linked, unsubstituted + 24 UDP-N-acetyl-alpha-D-glucosamine(2-) ⇌ 24 H+ + Isohexadecanoyllipoteichoic acid (n=24), linked, N-acetyl-D-glucosamine + 24 UDP | cytoplasm | 2.7.8.- | HN6_RS06400 | -
isoheptadecanoyl-lipoteichoic acid synthesis (n=24), linked, N-acetylglucosamine substituted | Isoheptadecanoyllipoteichoic acid (n=24), linked, unsubstituted + 24 UDP-N-acetyl-alpha-D-glucosamine(2-) ⇌ 24 H+ + Isoheptadecanoyllipoteichoic acid (n=24), linked, N-acetyl-D-glucosamine + 24 UDP | cytoplasm | 2.7.8.- | HN6_RS06400 | -
UDP-N-acetylenolpyruvoylglucosamine reductase | H+ + NADPH + UDP-N-acetyl-3-O-(1-carboxyvinyl)-D-glucosamine → NADP+ + UDP-N-acetylmuramate | cytoplasm | 1.1.1.158 | HN6_RS06105 or WP_014568548.1 | -
UDP-N-acetylmuramoyl-L-alanine synthetase | L-alanine + ATP + UDP-N-acetylmuramate → ADP + H+ + phosphate + UDP-N-acetylmuramoyl-L-alanine | cytoplasm | 6.3.2.8 | HN6_RS02745 | -
UDP-N-acetylmuramoyl-L-alanyl-D-glutamate synthetase | ATP + D-Glutamate + UDP-N-acetylmuramoyl-L-alanine → ADP + H+ + phosphate + UDP-N-acetylmuramoyl-L-alanyl-D-glutamate | cytoplasm | 6.3.2.9 | HN6_RS05605 or WP_014568502.1 | -
UDP-N-acetylmuramoyl-L-alanyl-D-glutamate:L-lysine ligase | ATP + L-lysine + UDP-N-acetylmuramoyl-L-alanyl-D-glutamate ⇌ ADP + H+ + phosphate + UDP-N-acetylmuramoyl-L-alanyl-alpha-D-glutamyl-L-lysine | cytoplasm | - | HN6_RS03075 or PTA89_RS03090 [WP_003705938.1] | -
UDP-N-acetylmuramoyl-L-alanyl-D-glutamyl-meso-2,6-diaminopimelate synthetase | meso-2,6-Diaminoheptanedioate + ATP + UDP-N-acetylmuramoyl-L-alanyl-D-glutamate → ADP + H+ + phosphate + UDP-N-acetylmuramoyl-L-alanyl-D-gamma-glutamyl-meso-2,6-diaminopimelate | cytoplasm | 6.3.2.13 | - | -
UDP-N-acetylmuramoyl-L-alanyl-D-glutamyl-meso-2,6-diaminopimeloyl-D-alanyl-D-alanine synthetase | D-Alanyl-D-alanine + ATP + UDP-N-acetylmuramoyl-L-alanyl-D-gamma-glutamyl-meso-2,6-diaminopimelate → ADP + H+ + phosphate + UDP-N-acetylmuramoyl-L-alanyl-D-glutamyl-meso-2,6-diaminopimeloyl-D-alanyl-D-alanine | cytoplasm | 6.3.2.15 | - | -
Undecaprenyl diphosphate synthase | Farnesyl diphosphate + 8 Isopentenyl diphosphate → 8 Diphosphate + Undecaprenyl diphosphate | cytoplasm | 2.5.1.31 | HN6_RS03145 | -

Subsystem: Cell wall biosynthesis